Cholesterol metabolism in Homo sapiens
Subsystem of reconC (resendislab/Modeling_Heterogeneity_Cancer_Metabolism_MICOM), a genome-scale metabolic model of Homo sapiens. It holds 35 reactions and 23 genes.

- prenyl diphosphate(3-) + isopentenyl diphosphate(3-) => diphosphate(3-) + geranyl diphosphate(3-) in the cytoplasm. dimethylallyltranstransferase (EC 2.5.1.1), encoded by GGPS1 [HGNC:4249]. PMID 17477828, 17477829.
- isopentenyl diphosphate(3-) + geranyl diphosphate(3-) => diphosphate(3-) + 2-trans,6-trans-farnesyl diphosphate(3-) in the cytoplasm. geranyltranstransferase (EC 2.5.1.10), encoded by GGPS1 [HGNC:4249]. PMID 17477828, 17477829.
- isopentenyl diphosphate(3-) <=> prenyl diphosphate(3-) in the peroxisome. isopentenyl-diphosphate D-isomerase (EC 5.3.3.2), encoded by IDI2 [HGNC:23487] or IDI1 [HGNC:5387]. PMID 11111079. peroxisomal version - NJ
- prenyl diphosphate(3-) + isopentenyl diphosphate(3-) => geranyl diphosphate(3-) + diphosphate(3-) in the peroxisome. dimethylallyltranstransferase (EC 2.5.1.1), encoded by FDPS [HGNC:3631]. PMID 8188698. peroxisomal version - NJ
- isopentenyl diphosphate(3-) + geranyl diphosphate(3-) => diphosphate(3-) + 2-trans,6-trans-farnesyl diphosphate(3-) in the peroxisome. geranyltranstransferase (EC 2.5.1.10), encoded by FDPS [HGNC:3631]. PMID 8188698. peroxisomal version - NJ
- 3 dioxygen + 2 H+ + 3 NADPH(4-) + lanosterol => 4 H2O + 3 NADP(3-) + formate + 4,4-dimethyl-5alpha-cholesta-8,14,24-trien-3beta-ol in the cytoplasm. cytochrome P450 lanosterol 14-alpha-demethylase (NADP) (EC 1.14.14.1), encoded by CYP4F8 [HGNC:2648]. PMID 10405341.
- 2 dioxygen + lanosterol + NADPH(4-) <=> 2 H2O + 4,4-dimethyl-5alpha-cholesta-8,14,24-trien-3beta-ol + formate + NADP(3-) in the cytoplasm. RE3181, no gene assigned. PMID 11111101.
- H+ + NADPH(4-) + 7-dehydrodesmosterol <=> NADP(3-) + desmosterol in the nucleus. RE2410 (EC 1.3.1.21), encoded by DHCR7 [HGNC:2860]. PMID 11111101.
- 2 acetyl-CoA(4-) => acetoacetyl-CoA(4-) + coenzyme A(4-) in the peroxisome. acetyl-CoA C-acetyltransferase, mitochondrial (EC 2.3.1.9), encoded by ACAT2 [HGNC:94]. PMID 11108725. NCD NJ - added peroxisomal version
- H+ + coenzyme A(4-) + (3S)-3-hydroxy-3-methylglutaryl-CoA <=> acetyl-CoA(4-) + acetoacetyl-CoA(4-) + H2O in the peroxisome. (S)-3-Hydroxy-3-methylglutaryl-CoA acetoacetyl-CoA-lyase (CoA-acetylating) Synthesis and degradation of ketone bodies / Valine, leucine and isoleucine degradation / Butanoate metabolism EC:2.3.3.10, encoded by HMGCS1 [HGNC:5007]. PMID 11087424, 11108725, 1358203, 7893153.
- H+ + 4,4-dimethyl-5alpha-cholesta-8,14,24-trien-3beta-ol + NADPH(4-) => 14-demethyllanosterol + NADP(3-) in the endoplasmic reticulum. C-14 sterol reductase (EC 1.3.1.70), encoded by TM7SF2 [HGNC:11863]. PMID 16784888. NCD ER version NJ
- 3 dioxygen + 3 H+ + 3 NADPH(4-) + 14-demethyllanosterol => 4 H2O + 3 NADP(3-) + 4beta-methylzymosterol-4alpha-carboxylic acid in the endoplasmic reticulum. C-4 sterol methyl oxidase (4,4-dimethylzymosterol), encoded by MSMO1 [HGNC:10545]. EC 1.-.-.- NCD ER version NJ
- NADP(3-) + 4beta-methylzymosterol-4alpha-carboxylic acid => H+ + NADPH(4-) + 3-dehydro-4-methylzymosterol + CO2 in the endoplasmic reticulum. C-3 sterol dehydrogenase (4-methylzymosterol), encoded by NSDHL [HGNC:13398]. PMID 10710235, 14506130. NCD ER version NJ
- dioxygen + NADP(3-) + 3-dehydro-4-methylzymosterol => H+ + NADPH(4-) + CO2 + zymosterol intermediate 2 in the endoplasmic reticulum. C-4 methyl sterol oxidase, encoded by NSDHL [HGNC:13398]. double check rxn specifics - see lit ref: Marijanovic, Molecular Endocrinology 2003 17:1715-1725 ER version NJ
- H+ + NADPH(4-) + zymosterol intermediate 2 => NADP(3-) + zymosterol in the endoplasmic reticulum. C-3 sterol keto reductase (zymosterol), encoded by HSD17B4 [HGNC:5213]. PMID 12829805.
- 3 dioxygen + 2 H+ + 3 NADPH(4-) + lanosterol <=> 4 H2O + 4,4-dimethyl-5alpha-cholesta-8,14,24-trien-3beta-ol + 3 NADP(3-) + formate in the endoplasmic reticulum. Lanosterol,NADPH:oxygen oxidoreductase (14-methyl cleaving) Biosynthesis of steroids EC:1.14.13.70, encoded by CYP51A1 [HGNC:2649]. PMID 11969204, 7946524.
- NADP(3-) + 5alpha-cholest-7-en-3beta-ol <=> H+ + NADPH(4-) + 5alpha-cholesta-7,24-dien-3beta-ol in the endoplasmic reticulum. lanosterol D24-reductase Biosynthesis of steroids EC:1.3.1.72, encoded by DHCR24 [HGNC:2859]. PMID 7946524.
- FADH2(2-) + 5alpha-cholesta-7,24-dien-3beta-ol => FAD + 5alpha-cholest-7-en-3beta-ol in the endoplasmic reticulum. 24-dehydrocholesterol reductase [Precursor], encoded by CYP7A1 [HGNC:2651] or DHCR24 [HGNC:2859]. PMID 17984220, 19520779, 19520780. lanosterol -> cholesterol pathway FAD known to be cofactor, other details missing NJ
- dioxygen + H+ + NADPH(4-) + 5alpha-cholest-7-en-3beta-ol => cholesta-5,7-dien-3beta-ol + 2 H2O + NADP(3-) in the endoplasmic reticulum. Lathosterol oxidase (EC 1.3.3.2), encoded by SC5D [HGNC:10547] or CYP7A1 [HGNC:2651]. PMID 10344195. lanosterol -> cholesterol pathway NJ
- cholesta-5,7-dien-3beta-ol + H+ + NADPH(4-) => NADP(3-) + cholesterol in the endoplasmic reticulum. 7-dehydrocholesterol reductase (EC 1.3.1.21), encoded by DHCR7 [HGNC:2860]. PMID 15670717. lanosterol -> cholesterol pathway see paper refs Moebius et al PNAS 95:1899-1902 - check/re-check lit for more specific details (NADPH known to be cofactor - also NADH?, possibly rev?) NJ
- H+ + NADPH(4-) + zymosterol <=> NADP(3-) + 5alpha-cholest-8-en-3beta-ol in the endoplasmic reticulum. delta24-sterol reductase Biosynthesis of steroids EC:1.3.1.72, encoded by DHCR24 [HGNC:2859]. PMID 12162789, 9291139, 9638657.
- 5alpha-cholest-8-en-3beta-ol => 5alpha-cholest-7-en-3beta-ol in the endoplasmic reticulum. 3-beta-hydroxysteroid-delta(8),delta(7)-isomerase (EC 5.3.3.5), encoded by EBP [HGNC:3133]. PMID 10391219. involved in lanosterol -> cholesterol pathway NJ
- dioxygen + H+ + NADPH(4-) + 5alpha-cholesta-7,24-dien-3beta-ol => 2 H2O + NADP(3-) + 7-dehydrodesmosterol in the endoplasmic reticulum. Lathosterol oxidase (EC 1.3.3.2), encoded by SC5D [HGNC:10547]. PMID 10344195. lanosterol -> cholesterol pathway NJ
- H+ + NADPH(4-) + 7-dehydrodesmosterol => NADP(3-) + desmosterol in the endoplasmic reticulum. 7-dehydrocholesterol reductase (EC 1.3.1.21), encoded by DHCR7 [HGNC:2860]. PMID 9465114. lanosterol -> cholesterol pathway see paper refs Moebius et al PNAS 95:1899-1902 - check/re-check lit for more specific details (NADPH known to be cofactor - also NADH?, possibly rev?) NJ
- FADH2(2-) + desmosterol => cholesterol + FAD in the endoplasmic reticulum. 24-dehydrocholesterol reductase [Precursor], encoded by DHCR24 [HGNC:2859]. PMID 17984220, 19520779, 19520780. lanosterol -> cholesterol pathway FAD known to be cofactor, other details missing NJ
- dioxygen + H+ + NADPH(4-) + squalene => H2O + NADP(3-) + (S)-2,3-epoxysqualene in the endoplasmic reticulum. Squalene epoxidase, endoplasmic reticular (NADP) (EC 1.14.99.7), encoded by SQLE [HGNC:11279]. PMID 1964954.
- (S)-2,3-epoxysqualene => lanosterol in the endoplasmic reticulum. lanosterol synthase (EC 5.4.99.7), encoded by LSS [HGNC:6708]. PMID 17925399, 17925400, 18830876, 18830877. NCD ER version - NJ
- H+ + NADPH(4-) + 2 2-trans,6-trans-farnesyl diphosphate(3-) => NADP(3-) + 2 diphosphate(3-) + squalene in the endoplasmic reticulum. Squalene synthase (EC 2.5.1.21), encoded by FDFT1 [HGNC:3629]. PMID 1318747. This is a lumped reaction: Rxn 1: 2 frdp -> 2 ppi + presqualene diphosphate Rxn 2: presqualene diphosphate + NADPH -> squalene + NADP NCD ER version - NJ
- zymosterol + FADH2(2-) => FAD + 5alpha-cholest-8-en-3beta-ol in the endoplasmic reticulum. 24-dehydrocholesterol reductase [Precursor], encoded by DHCR24 [HGNC:2859]. PMID 17984220, 19520779, 19520780. lanosterol -> cholesterol pathway FAD known to be cofactor, other details missing NJ
- zymosterol => 5alpha-cholesta-7,24-dien-3beta-ol in the endoplasmic reticulum. 3-beta-hydroxysteroid-delta(8),delta(7)-isomerase (EC 5.3.3.5), encoded by EBP [HGNC:3133]. PMID 10391219. involved in lanosterol -> cholesterol pathway NJ
- dioxygen + 3-dehydro-4-methylzymosterol + NAD(1-) => H+ + CO2 + NADH(2-) + zymosterol intermediate 2 in the endoplasmic reticulum. C-4 methyl sterol oxidase, encoded by MSMO1 [HGNC:10545] or NSDHL [HGNC:13398]. double check rxn specifics - see lit ref: Marijanovic, Molecular Endocrinology 2003 17:1715-1725 ER version NJ
- 4beta-methylzymosterol-4alpha-carboxylic acid + NAD(1-) => H+ + 3-dehydro-4-methylzymosterol + CO2 + NADH(2-) in the endoplasmic reticulum. C-3 sterol dehydrogenase (4-methylzymosterol) (EC 5.3.3.1), encoded by NSDHL [HGNC:13398]. PMID 12829805. NCD ER version NJ
- H2O + acetyl-CoA(4-) + acetoacetyl-CoA(4-) => H+ + coenzyme A(4-) + (3S)-3-hydroxy-3-methylglutaryl-CoA in the mitochondrion. Hydroxymethylglutaryl CoA synthase (ir) (EC 4.1.3.5), encoded by HMGCS2 [HGNC:5008]. PMID 7893153. NCD New assignment: EC-2.3.3.10 EC-4.1.3.5 (created 1961, deleted 2002). Enzyme Commission mitochondrial enzyme NJ Made irreversible to match KEGG data for S. aureus
- coenzyme A(4-) + acetoacetate + ATP(4-) => acetoacetyl-CoA(4-) + AMP(2-) + diphosphate(3-) in the mitochondrion. Acetoacetate:CoA ligase (AMP-forming) Butanoate metabolism EC:6.2.1.16, no gene assigned. PMID 4073493.
- (3S)-3-hydroxy-3-methylglutaryl-CoA => acetyl-CoA(4-) + acetoacetate in the mitochondrion. hydroxymethylglutaryl-CoA lyase (EC 4.1.3.4), encoded by HMGCLL1 [HGNC:21359] or HMGCL [HGNC:5005]. PMID 11129331.

Genes: ACAT2, TM7SF2, NSDHL, HSD17B4, MSMO1, DHCR24, CYP7A1, DHCR7, GGPS1, FDPS, EBP, HMGCS2, HMGCLL1, HMGCL, IDI2, IDI1, CYP4F8, LSS, SC5D, SQLE, FDFT1, HMGCS1, CYP51A1